Citrate cycle (TCA cycle) in Microcystis aeruginosa PCC 7941
Subsystem of Microcystis_aeruginosa_PCC_7941_net_KBase_model (jackmeersman/ComputationalBiologyResearch), a genome-scale metabolic model of Microcystis aeruginosa PCC 7941. It holds 9 reactions and 9 genes.
The model file names no subsystems; reactions are grouped by the subsystem or pathway that their identifiers have in BiGG, VMH, KEGG or MetaCyc, so a group may be only a fragment of its pathway.

1. (S)-malate:NAD+ oxidoreductase (rxn00248_c0), EC 1.1.1.299, 1.1.1.37
   NAD + L-Malate <-> NADH + Oxaloacetate + H+  (cytosol_0)
   Genes: ((kb|g.26112.CDS.3107)) or ((kb|g.26112.CDS.3107))

2. acetyl CoA oxaloacetate C acetyltransferase thioester hydrolysing (rxn00256_c0), EC 2.3.3.1, 2.3.3.16, 2.3.3.3
   H2O + Acetyl-CoA + Oxaloacetate -> CoA + H+ + Citrate  (cytosol_0)
   Genes: ((kb|g.26112.CDS.4104)) or ((kb|g.26112.CDS.4216))

3. citrate hydro lyase cis aconitate forming (rxn00974_c0), EC 4.2.1.3, 4.2.1.4
   Citrate <-> H2O + cis-Aconitate  (cytosol_0)
   Genes: kb|g.26112.CDS.2076

4. isocitrate hydro lyase cis aconitate forming (rxn01388_c0), EC 4.2.1.3
   Isocitrate <-> H2O + cis-Aconitate  (cytosol_0)
   Genes: kb|g.26112.CDS.2076

5. Succinate:CoA ligase (ADP-forming) (rxn00285_c0), EC 6.2.1.5
   ATP + CoA + Succinate <-> ADP + Phosphate + Succinyl-CoA  (cytosol_0)
   Genes: (kb|g.26112.CDS.3381) and (kb|g.26112.CDS.3736)

6. Isocitrate:NAD+ oxidoreductase (decarboxylating) (rxn00505_c0), EC 1.1.1.286, 1.1.1.41
   NAD + Isocitrate -> NADH + CO2 + 2-Oxoglutarate  (cytosol_0)
   Genes: kb|g.26112.CDS.4694

7. S malate hydro lyase fumarate forming (rxn00799_c0), EC 4.2.1.2
   L-Malate <-> H2O + Fumarate  (cytosol_0)
   Genes: kb|g.26112.CDS.1445

8. Isocitrate:NADP+ oxidoreductase (decarboxylating) (rxn01387_c0), EC 1.1.1.42
   NADP + Isocitrate <-> NADPH + H+ + Oxalosuccinate  (cytosol_0)
   Genes: kb|g.26112.CDS.4344

9. oxalosuccinate carboxy lyase 2 oxoglutarate forming (rxn00199_c0), EC 1.1.1.42, 4.1.1.-
   H+ + Oxalosuccinate -> CO2 + 2-Oxoglutarate  (cytosol_0)
   Genes: kb|g.26112.CDS.4344